A KEGG organism pathway
Organism: Novosphingobium olei (Prokaryotes > Bacteria > Alphaproteobacteria > Novosphingobium)
Projected from a reference pathway through KEGG orthologs, so not all of it need apply to this organism.
Only part of this genome's gene assignments is listed here.

## Reactions
Sulfate => Adenylyl sulfate. ATP + Sulfate <=> Diphosphate + Adenylyl sulfate (R00529, EC 2.7.7.4). Catalysed by bifunctional enzyme CysN/CysC: cysN (NSDW_09610); sulfate adenylyltransferase subunit 2: cysD (NSDW_09620).
Adenylyl sulfate => 3'-Phosphoadenylyl sulfate. ATP + Adenylyl sulfate <=> ADP + 3'-Phosphoadenylyl sulfate (R00509, EC 2.7.1.25). Catalysed by bifunctional enzyme CysN/CysC: cysN.
Hydrogen sulfide => L-Cysteine. O-Acetyl-L-serine + Hydrogen sulfide <=> L-Cysteine + Acetate (R00897, EC 2.5.1.47). Catalysed by cysteine synthase: NSDW_23450.

This pathway is Sulfur cycle - Novosphingobium olei.
KEGG pathway nol01320
Class: Pathway map

Sulfur is one of the six most common chemical elements CHNOPS that constitute living organisms. This map shows a biogeochemical cycle of sulfur compounds and how different microorganisms are responsible for chemical transformations under different environments including atmospheric, hydrospheric and lithospheric environments. Details of chemical reactions and responsible enzymes are shown in map00920 for Sulfur metabolism. Here chemical transformations are represented by KEGG modules, including sulfur reduction from elemental sulfur to hydrogen sulfide by sulfur-reducing bacteria and archaea, sulfide oxidation from hydrogen sulfide to elemental sulfur by sulfur-oxidizing phototrophs, sulfur oxidataion from thiosulfate to sulfate by sulfur-oxidizing chemotrophs, dissimilatory sulfate reduction by sulfate-reducing bacteria and archaea, and assimilatory sulfate reduction by both prokaryotes and eukaryotes excluding animals.

## Modules complete in this genome
Cysteine biosynthesis, serine => cysteine (M00021)
